One subsystem of Generated from BioCyc Pathway/Genome Database (bernardnguyen/RetSynth), a genome-scale metabolic model of an organism or community that the file does not name: 5 reactions and 3 genes.

1. Copalyl-diphosphate diphosphate-lyase (cyclizing), EC 4.2.3.32
   (+)-copalyl diphosphate → levopimaradiene + diphosphate  (CCO-CYTOSOL)
   Genes: (G-9770) or (G-9769)

2. RXN-8515, EC 1.14.13.-
   H+ + levopimaradiene + NADPH + oxygen → levopimaradienol + NADP+ + H2O  (CCO-CYTOSOL)

3. RXN-8517, EC 1.14.13.-
   H+ + levopimaradienol + NADPH + oxygen → levopiramadiene-diol + NADP+ + H2O  (CCO-CYTOSOL)
   Genes: G-9768

4. RXN-8516
   levopiramadiene-diol → levopimaradienal + H2O  (CCO-CYTOSOL)

5. RXN-8518, EC 1.14.13.-
   levopimaradienal + NADPH + oxygen → levopimaric acid + NADP+ + H2O  (CCO-CYTOSOL)

Genes: G-9770, G-9769, G-9768

Subsystem: PWY-5412, PWY-5416